One subsystem of SRR9219865.asm1 (Gibbons-Lab/2021_microbiome_course_data), a genome-scale metabolic model of an organism or community that the file does not name: 7 reactions and 7 genes.
The model file names no subsystems; reactions are grouped by the subsystem or pathway that their identifiers have in BiGG, VMH, KEGG or MetaCyc, so a group may be only a fragment of its pathway.

reaction | equation | compartment | EC | gene rule | PMID
Fatty acid  CoA ligase  hexadecanoate | ATP + CoA + Hexadecanoate (n-C16:0) -> AMP + Palmitoyl-CoA (n-C16:0CoA) + Diphosphate | cytosol | 6.2.1.3 | k141_1170_22 or k141_578_1 or k141_590_113 or k141_590_7 or k141_85_18 or k141_921_3 | -
Fatty acid  CoA ligase  hexadecenoate | ATP + CoA + Hexadecenoate (n-C16:1) -> AMP + Hexadecenoyl-CoA (n-C16:1CoA) + Diphosphate | cytosol | - | k141_1170_22 or k141_578_1 or k141_590_113 or k141_590_7 or k141_85_18 or k141_921_3 | -
Fatty acid  CoA ligase  octadecanoate | ATP + CoA + Octadecanoate (n-C18:0) -> AMP + Diphosphate + Stearoyl-CoA (n-C18:0CoA) | cytosol | 6.2.1.3 | k141_1170_22 or k141_578_1 or k141_590_113 or k141_85_18 or k141_921_3 | -
Fatty acid  CoA ligase  octadecenoate | ATP + CoA + Octadecenoate (n-C18:1) -> AMP + Octadecenoyl-CoA (n-C18:1CoA) + Diphosphate | cytosol | - | k141_1170_22 or k141_1402_9 or k141_578_1 or k141_590_113 or k141_590_7 or k141_85_18 or k141_921_3 | -
Fatty-acid--CoA ligase | ATP + CoA + Vaccenic acid -> AMP + Diphosphate + Vaccenyl coenzyme A | cytosol | - | k141_578_1 or k141_590_113 | -
Linoleic acid:CoA ligase (AMP-forming) | ATP + CoA + Linoleic acid (all cis C18:2) n-6 -> AMP + Linoleic coenzyme A + Diphosphate | cytosol | 6.2.1.3 | k141_1170_22 or k141_578_1 or k141_590_113 or k141_85_18 or k141_921_3 | -
Fatty-acid--CoA ligase (octanoate) | ATP + CoA + Octanoate (n-C8:0) -> AMP + Octanoyl-CoA (n-C8:0CoA) + Diphosphate | cytosol | 6.2.1.3 | k141_1170_22 or k141_578_1 or k141_590_113 or k141_85_18 or k141_921_3 | -

Subsystem: Fatty acid activation